One subsystem of Generated by homology with MetaCyc database (JunGeng/Microbiota-D3), a genome-scale metabolic model of Clostridiales bacterium: 8 reactions and 14 genes.

reaction | equation | compartment | EC | gene rule | PMID
cob(I)alamin-dependent methionine synthase | 5-METHYL-THF-GLU-N + L-homocysteine => L-methionine + H4PteGlun | system | 2.1.1.13 | WP_008716831.1 | -
serine hydroxymethyltransferase;5,10-methylenetetrahydrofolate:glycine hydroxymethyltransferase | L-serine + H4PteGlun <=> glycine + (-)CH2H4folate + H2O | system | 2.1.2.1 | WP_008719357.1 | -
gcv system;glycine decarboxylase;glycine cleavage complex | glycine + NAD+ + H4PteGlun <=> ammonium + CO2 + (-)CH2H4folate + NADH | system | - | WP_008723430.1 or WP_008723434.1 or WP_040381994.1 | -
5,10-methylenetetrahydrofolate reductase;methylene tetrahydrofolate reductase | (-)CH2H4folate + NADH + H+ => 5-METHYL-THF-GLU-N + NAD+ | system | 1.5.1.20 | WP_008716838.1 or WP_008717482.1 or WP_008717729.1 or WP_008717827.1 or WP_008717905.1 | -
dTMP synthase;thymidylate synthase;5,10-methylenetetrahydrofolate:dUMP C-methyltransferase | dUMP + (-)CH2H4folate => DIHYDROFOLATE-GLU-N + dTMP | system | 2.1.1.45 | WP_008721872.1 or WP_040381343.1 | -
dihydrofolate reductase | DIHYDROFOLATE-GLU-N + NADPH + H+ => NADP+ + H4PteGlun | system | 1.5.1.3 | WP_008721872.1 or WP_040381343.1 | -
NADP-dependent methylene tetrahydrofolate dehydrogenase;NADP+-dependent methylenetetrahydrofolate dehydrogenase;NADP-dependent methylenetetrahydrofolate dehydrogenase;5,10-methylenetetrahydrofolate:NADP+ oxidoreductase | (-)CH2H4folate + NADP+ <=> 5-10-METHENYL-THF-GLU-N + NADPH | system | 1.5.1.5 | WP_008718769.1 | -
methenyl tetrahydrofolate cyclohydrolase;methenyltetrahydrofolate cyclohydrolase;5,10-methenyltetrahydrofolate 5-hydrolase (decyclizing);5,10-methenyl-tetrahydropteroyl-[gamma-Glu] 5-hydrolase (decyclizing) | 5-10-METHENYL-THF-GLU-N + H2O <=> FORMYL-THF-GLU-N + H+ | system | 3.5.4.9 | WP_008718769.1 or WP_008718771.1 | -

Subsystem: N10-formyl-tetrahydrofolate biosynthesis